gamma-resorcylate degradation I in Hyphomicrobium nitrativorans
Subsystem of Hyphomicrobium-nitrativorans (paromita98/RECONSTRUCTION-OF-GENOME-SCALE-METABOLIC-MODEL), a genome-scale metabolic model of Hyphomicrobium nitrativorans. It holds 3 reactions and 3 genes.

1. 3-oxoadipate:NAD+ oxidoreductase, EC 1.3.1.32
   H+ + NADH + Maleylacetate -> NAD + 3-Oxoadipate  (cytosol)
   Genes: NC_022997_1_1481145_1479736 or NC_022997_1_2173845_2172439 or NC_022997_1_2652127_2653641
   KEGG R02988; MetaNetX MNXR107871

2. 3-oxoadipate:NADP+ oxidoreductase, EC 1.3.1.32
   H+ + NADPH + Maleylacetate -> NADP + 3-Oxoadipate  (cytosol)
   Genes: NC_022997_1_1481145_1479736 or NC_022997_1_2173845_2172439 or NC_022997_1_2652127_2653641
   KEGG R02989; MetaNetX MNXR107872

3. maleylacetate reductase, EC 1.3.1.32
   H+ + NADH + 5-Methylmaleylacetate -> NAD + 2-Methyl-3-oxoadipate  (cytosol)
   Genes: NC_022997_1_1481145_1479736 or NC_022997_1_2173845_2172439 or NC_022997_1_2652127_2653641